A KEGG organism pathway
Organism: Haematobacter massiliensis (Prokaryotes > Bacteria > Alphaproteobacteria > Haematobacter) (part 6 of 8)
Derived from the reference map by orthology, which does not show that the pathway is active here.

Further reactions:
Ubiquinone + NADH + H+ => Ubiquinol + NAD+. Ubiquinone + NADH + H+ + 4 H+ <=> Ubiquinol + NAD+ + 4 H+ (R11945, EC 7.1.1.2). Catalysed by NADH-quinone oxidoreductase subunit A: HmaOT1_06235; NADH-quinone oxidoreductase subunit B: HmaOT1_06240; NADH-quinone oxidoreductase subunit C: HmaOT1_06245; NADH-quinone oxidoreductase subunit D: HmaOT1_06250; NADH-quinone oxidoreductase subunit E: HmaOT1_06255; NADH-quinone oxidoreductase subunit G: HmaOT1_06275; NADH-quinone oxidoreductase subunit H: nuoH (HmaOT1_06280); NADH-quinone oxidoreductase subunit I: nuoI (HmaOT1_06285); NADH-quinone oxidoreductase subunit J: HmaOT1_06295; NADH-quinone oxidoreductase subunit K: nuoK (HmaOT1_06300); NADH-quinone oxidoreductase subunit L: HmaOT1_06305; NADH-quinone oxidoreductase subunit M: HmaOT1_06310; NADH-quinone oxidoreductase subunit N: nuoN (HmaOT1_06315).
D-Ribose 5-phosphate <=> 5-Phospho-alpha-D-ribose 1-diphosphate. ATP + D-Ribose 5-phosphate <=> AMP + 5-Phospho-alpha-D-ribose 1-diphosphate (R01049, EC 2.7.6.1). Catalysed by ribose-phosphate pyrophosphokinase: HmaOT1_04560.
2-Oxoadipate <=> Glutaryl-CoA. 2-Oxoadipate + CoA + NAD+ <=> Glutaryl-CoA + CO2 + NADH + H+ (R01933, EC 1.2.1.-). Catalysed by dihydrolipoyl dehydrogenase: lpdA; 2-oxoglutarate dehydrogenase E2 component (dihydrolipoamide succinyltransferase): odhB.
3-Dehydroshikimate <=> 3,4-Dihydroxybenzoate. 3-Dehydroshikimate <=> 3,4-Dihydroxybenzoate + H2O (R01627, EC 4.2.1.118). Catalysed by 3-dehydroshikimate dehydratase: HmaOT1_14030.
Malonyl-[acyl-carrier protein] + Hexadecanoyl-[acp] <=> 3-Oxostearoyl-[acp]. Hexadecanoyl-[acp] + Malonyl-[acyl-carrier protein] <=> 3-Oxostearoyl-[acp] + Acyl-carrier protein + CO2 (R07762, EC 2.3.1.179, 2.3.1.41). Catalysed by 3-oxoacyl-[acyl-carrier-protein] synthase I: HmaOT1_04890; 3-oxoacyl-[acyl-carrier-protein] synthase II: fabF.
3-Oxostearoyl-[acp] <=> (3R)-3-Hydroxyoctadecanoyl-[acyl-carrier protein]. 3-Oxostearoyl-[acp] + NADPH + H+ <=> (3R)-3-Hydroxyoctadecanoyl-[acyl-carrier protein] + NADP+ (R07763, EC 1.1.1.100). Catalysed by 3-oxoacyl-[acyl-carrier protein] reductase: HmaOT1_00055, HmaOT1_09930, fabG.
(3R)-3-Hydroxyoctadecanoyl-[acyl-carrier protein] <=> (2E)-Octadecenoyl-[acp]. (3R)-3-Hydroxyoctadecanoyl-[acyl-carrier protein] <=> (2E)-Octadecenoyl-[acp] + H2O (R07764, EC 2.3.1.-, 4.2.1.-). Catalysed by 3-hydroxyacyl-[acyl-carrier-protein] dehydratase: fabZ.
(2E)-Octadecenoyl-[acp] <=> Octadecanoyl-[acyl-carrier protein]. (2E)-Octadecenoyl-[acp] + NADH + H+ <=> Octadecanoyl-[acyl-carrier protein] + NAD+ (R07765, EC 1.3.1.9). Catalysed by enoyl-[acyl-carrier protein] reductase I: fabI, HmaOT1_04885.
Retinol <=> Retinal. Retinol + NAD+ <=> Retinal + NADH + H+ (R02124, EC 1.1.1.1). Catalysed by S-(hydroxymethyl)glutathione dehydrogenase / alcohol dehydrogenase: HmaOT1_01905, HmaOT1_09235; alcohol dehydrogenase, propanol-preferring: adhP (HmaOT1_04075).
CoA <=> Acyl-carrier protein. CoA + Apo-[acyl-carrier protein] <=> Adenosine 3',5'-bisphosphate + Acyl-carrier protein (R01625, EC 2.7.8.7). Catalysed by holo-[acyl-carrier protein] synthase: HmaOT1_02335.
Pantetheine 4'-phosphate <=> Dephospho-CoA. Dephospho-CoA + H2O <=> Pantetheine 4'-phosphate + AMP (R03036, EC 3.6.1.9). Catalysed by nucleoside triphosphate diphosphatase: HmaOT1_08950.
Acetyl-CoA <=> Malonyl-CoA. Malonyl-CoA <=> Acetyl-CoA + CO2 (R00233, EC 4.1.1.9). Catalysed by malonyl-CoA decarboxylase: HmaOT1_08395.
Acetoacetyl-CoA <=> Acetoacetate. Succinyl-CoA + Acetoacetate <=> Succinate + Acetoacetyl-CoA (R00410, EC 2.8.3.5). Catalysed by 3-oxoacid CoA-transferase subunit A: HmaOT1_13210; 3-oxoacid CoA-transferase subunit B: HmaOT1_13215.
Acetoacetyl-CoA <=> (S)-3-Hydroxybutanoyl-CoA. (S)-3-Hydroxybutanoyl-CoA + NADP+ <=> Acetoacetyl-CoA + NADPH + H+ (R01976, EC 1.1.1.157). Catalysed by 3-hydroxybutyryl-CoA dehydrogenase: HmaOT1_10925.
(S)-3-Hydroxybutanoyl-CoA <=> (R)-3-Hydroxybutanoyl-CoA (R03276, EC 5.1.2.3). Catalysed by 3-hydroxyacyl-CoA dehydrogenase / enoyl-CoA hydratase / 3-hydroxybutyryl-CoA epimerase: HmaOT1_03430, HmaOT1_05840, HmaOT1_14920.
(R)-3-Hydroxybutanoyl-CoA <=> Poly-beta-hydroxybutyrate. n (R)-3-Hydroxybutanoyl-CoA <=> Poly-beta-hydroxybutyrate + n CoA (R04254, EC 2.3.1.304). Catalysed by poly[(R)-3-hydroxyalkanoate] polymerase subunit PhaC: HmaOT1_01115, phaC (HmaOT1_09555).
Poly-beta-hydroxybutyrate <=> (R)-3-((R)-3-Hydroxybutanoyloxy)butanoate. Poly-beta-hydroxybutyrate + H2O <=> Poly[(R)-3-hydroxybutanoate]x + (R)-3-((R)-3-Hydroxybutanoyloxy)butanoate (R05118, EC 3.1.1.75). Catalysed by poly(3-hydroxybutyrate) depolymerase: phaZ (HmaOT1_09560).
Propanoyl-CoA <=> Propanoyl phosphate. Propanoyl-CoA + Orthophosphate <=> Propanoyl phosphate + CoA (R00921, EC 2.3.1.8). Catalysed by phosphate acetyltransferase: HmaOT1_01110.
Methylmalonate <=> (R)-Methylmalonyl-CoA. Methylmalonate + CoA + ATP <=> (R)-Methylmalonyl-CoA + AMP + Diphosphate (R03383, EC 6.2.1.-). Catalysed by malonyl-CoA/methylmalonyl-CoA synthetase: HmaOT1_14245.
Propanoyl-CoA <=> Enzyme N6-(S-propyldihydrolipoyl)lysine. Propanoyl-CoA + Enzyme N6-(dihydrolipoyl)lysine <=> CoA + Enzyme N6-(S-propyldihydrolipoyl)lysine (R10998, EC 2.3.1.168). Catalysed by 2-oxoisovalerate dehydrogenase E2 component (dihydrolipoyl transacylase): HmaOT1_02905.
L-Glutamate <=> L-Glutamine. L-Glutamine + H2O <=> L-Glutamate + Ammonia (R00256, EC 3.5.1.2, 6.3.5.5). Catalysed by carbamoyl-phosphate synthase large subunit: carB; carbamoyl-phosphate synthase small subunit: carA; phosphoribosylformylglycinamidine synthase subunit PurQ / glutaminase: purQ.
L-Glutamate <=> D-Glutamate (R00260, EC 5.1.1.3). Catalysed by glutamate racemase: HmaOT1_05955.
2-Oxoglutarate <=> L-Glutamate. 2 L-Glutamate + NADP+ <=> L-Glutamine + 2-Oxoglutarate + NADPH + H+ (R00114, EC 1.4.1.13). Catalysed by glutamate synthase (NADPH) large chain: gltB; glutamate synthase (NADPH) small chain: HmaOT1_03270.
L-Glutamate <=> (S)-1-Pyrroline-5-carboxylate. (S)-1-Pyrroline-5-carboxylate + NAD+ + 2 H2O <=> L-Glutamate + NADH + H+ (R00707, EC 1.2.1.88). Catalysed by RHH-type transcriptional regulator, proline utilization regulon repressor / proline dehydrogenase / delta 1-pyrroline-5-carboxylate dehydrogenase: putA.
2-Oxoglutarate <=> L-Glutamate. L-Glutamate + NAD+ + H2O <=> 2-Oxoglutarate + Ammonia + NADH + H+ (R00243, EC 1.4.1.3). Catalysed by glutamate dehydrogenase (NAD(P)+): HmaOT1_08810, HmaOT1_16550.
Glyoxylate <=> Glycolate. Glycolate + NADP+ <=> Glyoxylate + NADPH + H+ (R00465, EC 1.1.1.79). Catalysed by glyoxylate/hydroxypyruvate reductase: HmaOT1_05145, HmaOT1_13375.
(4R)-4-Hydroxy-2-oxoglutarate <=> L-erythro-4-Hydroxyglutamate. L-erythro-4-Hydroxyglutamate + 2-Oxoglutarate <=> (4R)-4-Hydroxy-2-oxoglutarate + L-Glutamate (R05052, EC 2.6.1.1). Catalysed by aspartate aminotransferase: HmaOT1_09610, HmaOT1_16580.
L-erythro-4-Hydroxyglutamate <=> L-1-Pyrroline-3-hydroxy-5-carboxylate. L-1-Pyrroline-3-hydroxy-5-carboxylate + NAD+ + 2 H2O <=> L-erythro-4-Hydroxyglutamate + NADH + H+ (R04444, EC 1.2.1.88). Catalysed by RHH-type transcriptional regulator, proline utilization regulon repressor / proline dehydrogenase / delta 1-pyrroline-5-carboxylate dehydrogenase: putA.
L-erythro-4-Hydroxyglutamate <=> L-1-Pyrroline-3-hydroxy-5-carboxylate. L-1-Pyrroline-3-hydroxy-5-carboxylate + NADP+ + 2 H2O <=> L-erythro-4-Hydroxyglutamate + NADPH + H+ (R04445, EC 1.2.1.88). Catalysed by RHH-type transcriptional regulator, proline utilization regulon repressor / proline dehydrogenase / delta 1-pyrroline-5-carboxylate dehydrogenase: putA.
L-erythro-4-Hydroxyglutamate <=> L-4-Hydroxyglutamate semialdehyde. L-erythro-4-Hydroxyglutamate + NADH + H+ <=> L-4-Hydroxyglutamate semialdehyde + NAD+ + H2O (R05051, EC 1.2.1.88). Catalysed by RHH-type transcriptional regulator, proline utilization regulon repressor / proline dehydrogenase / delta 1-pyrroline-5-carboxylate dehydrogenase: putA.
(4R)-4-Hydroxy-2-oxoglutarate <=> L-erythro-4-Hydroxyglutamate. D-Aspartate + (4R)-4-Hydroxy-2-oxoglutarate <=> Oxaloacetate + L-erythro-4-Hydroxyglutamate (R05053, EC 2.6.1.21). Catalysed by D-alanine transaminase: HmaOT1_09415.
Glyoxylate <=> Glycolate. Glycolate + Acceptor <=> Glyoxylate + Reduced acceptor (R00476, EC 1.1.99.14). Catalysed by glycolate dehydrogenase FAD-linked subunit: HmaOT1_18130; glycolate dehydrogenase FAD-binding subunit: HmaOT1_18125; glycolate dehydrogenase iron-sulfur subunit: glcF.
L-Serine + Glyoxylate <=> Glycine + Hydroxypyruvate. L-Serine + Pyruvate <=> Hydroxypyruvate + L-Alanine (R00585, EC 2.6.1.51). Catalysed by alanine-glyoxylate transaminase / serine-glyoxylate transaminase / serine-pyruvate transaminase: HmaOT1_09360.
Pyridoxine <=> Pyridoxine phosphate. ATP + Pyridoxine <=> ADP + Pyridoxine phosphate (R01909, EC 2.7.1.35). Catalysed by pyridoxine kinase: HmaOT1_17745.
Glycine <=> L-Threonine. L-Threonine <=> Glycine + Acetaldehyde (R00751, EC 4.1.2.48). Catalysed by threonine aldolase: HmaOT1_09850.
Ammonia <=> Carbamoyl phosphate. ATP + Ammonia + HCO3- <=> ADP + Carbamoyl phosphate + H2O (R00150, EC 2.7.2.2). Catalysed by carbamate kinase: arcC (HmaOT1_17465).
Pyruvate <=> (S)-Lactate. (S)-Lactate + 2 Ferricytochrome c <=> Pyruvate + 2 Ferrocytochrome c + 2 H+ (R00196, EC 1.1.2.3). Catalysed by L-lactate dehydrogenase (cytochrome): HmaOT1_02795.
Acetate <=> Acetyl adenylate. ATP + Acetate <=> Diphosphate + Acetyl adenylate (R00316, EC 6.2.1.1). Catalysed by acetyl-CoA synthetase: acs, HmaOT1_05275, HmaOT1_16420.
Acetyl adenylate <=> Acetyl-CoA. Acetyl adenylate + CoA <=> AMP + Acetyl-CoA (R00236, EC 6.2.1.1). Catalysed by acetyl-CoA synthetase: acs, HmaOT1_05275, HmaOT1_16420.
Acetaldehyde <=> Acetate. Acetaldehyde + NAD+ + H2O <=> Acetate + NADH + H+ (R00710, EC 1.2.1.3). Catalysed by aldehyde dehydrogenase (NAD+): HmaOT1_07435, HmaOT1_09300.
Acetaldehyde <=> Acetate. Acetaldehyde + NADP+ + H2O <=> Acetate + NADPH + H+ (R00711, EC 1.2.1.-). Catalysed by aldehyde dehydrogenase: HmaOT1_04070.
Acetaldehyde <=> Phosphonoacetaldehyde. Phosphonoacetaldehyde + H2O <=> Acetaldehyde + Orthophosphate (R00747, EC 3.11.1.1). Catalysed by phosphonoacetaldehyde hydrolase: HmaOT1_18940.
Methylphosphonate <=> alpha-D-Ribose 1-methylphosphonate 5-triphosphate. ATP + Methylphosphonate <=> alpha-D-Ribose 1-methylphosphonate 5-triphosphate + Adenine (R10185, EC 2.7.8.37). Catalysed by alpha-D-ribose 1-methylphosphonate 5-triphosphate synthase subunit PhnL: HmaOT1_13525, HmaOT1_19705, phnL (HmaOT1_19850); alpha-D-ribose 1-methylphosphonate 5-triphosphate synthase subunit PhnI: HmaOT1_13540, HmaOT1_19720, HmaOT1_19835; alpha-D-ribose 1-methylphosphonate 5-triphosphate synthase subunit PhnH: phnH (HmaOT1_13545), phnH (HmaOT1_19725), phnH (HmaOT1_19830); alpha-D-ribose 1-methylphosphonate 5-triphosphate synthase subunit PhnG: phnG (HmaOT1_13550), phnG (HmaOT1_19730), phnG (HmaOT1_19825).
alpha-D-Ribose 1-methylphosphonate 5-triphosphate <=> alpha-D-Ribose 1-methylphosphonate 5-phosphate. alpha-D-Ribose 1-methylphosphonate 5-triphosphate + H2O <=> alpha-D-Ribose 1-methylphosphonate 5-phosphate + Diphosphate (R10186, EC 3.6.1.63). Catalysed by alpha-D-ribose 1-methylphosphonate 5-triphosphate diphosphatase: HmaOT1_13520, HmaOT1_19640, HmaOT1_19700, HmaOT1_19860.
alpha-D-Ribose 1-methylphosphonate 5-phosphate <=> alpha-D-Ribose 1,2-cyclic phosphate 5-phosphate. alpha-D-Ribose 1-methylphosphonate 5-phosphate + S-Adenosyl-L-methionine + Reduced acceptor <=> alpha-D-Ribose 1,2-cyclic phosphate 5-phosphate + Methane + L-Methionine + 5'-Deoxyadenosine + Acceptor (R10204, EC 4.7.1.1). Catalysed by alpha-D-ribose 1-methylphosphonate 5-phosphate C-P lyase: HmaOT1_13535, HmaOT1_19715, HmaOT1_19840.
alpha-D-Ribose 1,2-cyclic phosphate 5-phosphate <=> D-Ribose 1,5-bisphosphate. alpha-D-Ribose 1,2-cyclic phosphate 5-phosphate + H2O <=> D-Ribose 1,5-bisphosphate (R10205, EC 3.1.4.55). Catalysed by phosphoribosyl 1,2-cyclic phosphate phosphodiesterase: HmaOT1_05810.
D-Ribose 1,5-bisphosphate <=> 5-Phospho-alpha-D-ribose 1-diphosphate. D-Ribose 1,5-bisphosphate + ATP <=> 5-Phospho-alpha-D-ribose 1-diphosphate + ADP (R06836, EC 2.7.4.23). Catalysed by ribose 1,5-bisphosphokinase: phnN (HmaOT1_13560), phnN (HmaOT1_19865).
Pyruvate <=> Acetyl-CoA. Pyruvate + CoA + NAD+ <=> Acetyl-CoA + CO2 + NADH + H+ (R00209, EC 1.2.1.104). Catalysed by pyruvate dehydrogenase E1 component subunit alpha: pdhA (HmaOT1_09660); pyruvate dehydrogenase E1 component subunit beta: HmaOT1_09665; dihydrolipoyl dehydrogenase: lpdA; pyruvate dehydrogenase E2 component (dihydrolipoyllysine-residue acetyltransferase): HmaOT1_09670.
Pyruvate <=> L-Cysteine. L-Cysteine + H2O <=> Hydrogen sulfide + Pyruvate + Ammonia (R00782, EC 4.4.1.13). Catalysed by cysteine-S-conjugate beta-lyase: HmaOT1_01750.
L-Cystine <=> Thiocysteine. L-Cystine + H2O <=> Pyruvate + Ammonia + Thiocysteine (R02408, EC 4.4.1.13). Catalysed by cysteine-S-conjugate beta-lyase: HmaOT1_01750.
L-Cysteate <=> 3-Sulfopyruvate. L-Cysteate + 2-Oxoglutarate <=> 3-Sulfopyruvate + L-Glutamate (R02433, EC 2.6.1.1). Catalysed by aspartate aminotransferase: HmaOT1_09610, HmaOT1_16580.
Pyruvate <=> D-Alanine. D-Alanine + 2-Oxoglutarate <=> Pyruvate + D-Glutamate (R01148, EC 2.6.1.21). Catalysed by D-alanine transaminase: HmaOT1_09415.
D-Alanine <=> D-Alanyl-D-alanine. ATP + 2 D-Alanine <=> ADP + Orthophosphate + D-Alanyl-D-alanine (R01150, EC 6.3.2.4). Catalysed by D-alanine-D-alanine ligase: HmaOT1_04320.
Pyruvate <=> D-Alanine. D-Amino acid + Pyruvate <=> 2-Oxo acid + D-Alanine (R01344, EC 2.6.1.21). Catalysed by D-alanine transaminase: HmaOT1_09415.
Pyruvate <=> Mercaptopyruvate. Mercaptopyruvate + Thioredoxin <=> Hydrogen sulfide + Pyruvate + Thioredoxin disulfide (R03105, EC 2.8.1.2). Catalysed by thiosulfate/3-mercaptopyruvate sulfurtransferase: HmaOT1_00505, sseA (HmaOT1_04430), HmaOT1_18230.
3-Sulfinylpyruvate <=> 3-Sulfino-L-alanine. 3-Sulfino-L-alanine + 2-Oxoglutarate <=> 3-Sulfinylpyruvate + L-Glutamate (R02619, EC 2.6.1.1). Catalysed by aspartate aminotransferase: HmaOT1_09610, HmaOT1_16580.
L-Cysteine + [Enzyme]-cysteine <=> [Enzyme]-S-sulfanylcysteine. [Enzyme]-cysteine + L-Cysteine <=> [Enzyme]-S-sulfanylcysteine + L-Alanine (R07460, EC 2.8.1.7). Catalysed by cysteine desulfurase: HmaOT1_08435.
Taurine <=> Sulfoacetaldehyde. Taurine + Pyruvate <=> Sulfoacetaldehyde + L-Alanine (R05652, EC 2.6.1.77). Catalysed by taurine-pyruvate aminotransferase: HmaOT1_18115.
Mercaptopyruvate <=> L-Cysteine. L-Cysteine + 2-Oxoglutarate <=> Mercaptopyruvate + Glutamate (R00896, EC 2.6.1.1). Catalysed by aspartate aminotransferase: HmaOT1_09610, HmaOT1_16580.
Phosphoenolpyruvate <=> Pyruvate. Nucleoside triphosphate + Pyruvate <=> NDP + Phosphoenolpyruvate (R02320, EC 2.7.1.40). Catalysed by pyruvate kinase: pyk.
2-Oxoglutarate <=> Succinyl-CoA. 2-Oxoglutarate + CoA + NAD+ <=> Succinyl-CoA + CO2 + NADH + H+ (R08549, EC 1.2.1.105). Catalysed by 2-oxoglutarate dehydrogenase E1 component: HmaOT1_03930; dihydrolipoyl dehydrogenase: lpdA; 2-oxoglutarate dehydrogenase E2 component (dihydrolipoamide succinyltransferase): odhB.
D-Glutamate <=> D-Glutamine. D-Glutamine + H2O <=> D-Glutamate + Ammonia (R01579, EC 3.5.1.2). Catalysed by phosphoribosylformylglycinamidine synthase subunit PurQ / glutaminase: purQ.
(3S)-Citramalyl-CoA <=> (S)-2-Methylmalate. Succinyl-CoA + (S)-2-Methylmalate <=> Succinate + (3S)-Citramalyl-CoA (R03154, EC 2.8.3.22). Catalysed by itaconate CoA-transferase: HmaOT1_14845.
Long-chain acyl-[acyl-carrier protein] <=> 5'-Methylthioadenosine. Acyl-[acyl-carrier protein] + S-Adenosyl-L-methionine <=> Acyl-carrier protein + 5'-Methylthioadenosine + N-Acyl-L-homoserine lactone (R08940, EC 2.3.1.184). Catalysed by acyl homoserine lactone synthase: HmaOT1_10645.
Succinate semialdehyde <=> 2,4-Dihydroxyhept-2-enedioate. Succinate semialdehyde + Pyruvate <=> 2,4-Dihydroxyhept-2-enedioate (R01647, EC 4.1.2.52). Catalysed by 4-hydroxy-2-oxoheptanedioate aldolase: HmaOT1_09290, HmaOT1_14440.
2-Hydroxy-6-oxoocta-2,4,7-trienoate <=> 3-Vinylcatechol. 3-Vinylcatechol + Oxygen <=> 2-Hydroxy-6-oxoocta-2,4,7-trienoate (R05404, EC 1.13.11.2). Catalysed by catechol 2,3-dioxygenase: HmaOT1_14005; catechol 2,3-dioxygenase: HmaOT1_10250.
2-Methylpropanoyl-CoA <=> 2-Methylprop-2-enoyl-CoA. 2-Methylpropanoyl-CoA + Acceptor <=> 2-Methylprop-2-enoyl-CoA + Reduced acceptor (R02661, EC 1.3.8.7). Catalysed by acyl-CoA dehydrogenase: HmaOT1_14840, HmaOT1_14930, HmaOT1_15220, HmaOT1_16105, HmaOT1_18680, HmaOT1_18750.
2-Methylprop-2-enoyl-CoA <=> (S)-3-Hydroxyisobutyryl-CoA. 2-Methylprop-2-enoyl-CoA + H2O <=> (S)-3-Hydroxyisobutyryl-CoA (R04224, EC 4.2.1.17). Catalysed by 3-hydroxyacyl-CoA dehydrogenase / enoyl-CoA hydratase / 3-hydroxybutyryl-CoA epimerase: HmaOT1_03430, HmaOT1_05840, HmaOT1_14920.
(S)-3-Hydroxyisobutyrate <=> (S)-Methylmalonate semialdehyde. (S)-3-Hydroxyisobutyrate + NAD+ <=> (S)-Methylmalonate semialdehyde + NADH + H+ (R05066, EC 1.1.1.31). Catalysed by 3-hydroxyisobutyrate dehydrogenase: HmaOT1_05590, mmsB (HmaOT1_06840).
(S)-Methylmalonate semialdehyde <=> Propanoyl-CoA. (S)-Methylmalonate semialdehyde + CoA + NAD+ <=> Propanoyl-CoA + CO2 + NADH + H+ (R00935, EC 1.2.1.27). Catalysed by malonate-semialdehyde dehydrogenase (acetylating) / methylmalonate-semialdehyde dehydrogenase: mmsA.
(S)-Methylmalonate semialdehyde <=> Methylmalonate. (S)-Methylmalonate semialdehyde + NAD+ + H2O <=> Methylmalonate + NADH + H+ (R03869, EC 1.2.1.3). Catalysed by aldehyde dehydrogenase (NAD+): HmaOT1_07435, HmaOT1_09300.
2-Methylpropanoyl-CoA <=> [Dihydrolipoyllysine-residue (2-methylpropanoyl)transferase] S-(2-methylpropanoyl)dihydrolipoyllysine. 2-Methylpropanoyl-CoA + Enzyme N6-(dihydrolipoyl)lysine <=> CoA + [Dihydrolipoyllysine-residue (2-methylpropanoyl)transferase] S-(2-methylpropanoyl)dihydrolipoyllysine (R02662, EC 2.3.1.168). Catalysed by 2-oxoisovalerate dehydrogenase E2 component (dihydrolipoyl transacylase): HmaOT1_02905.
D-Phenylalanine <=> Phenylpyruvate. D-Phenylalanine + H2O + Quinone <=> Phenylpyruvate + Ammonia + Hydroquinone (R01374, EC 1.4.5.1). Catalysed by D-amino-acid dehydrogenase: HmaOT1_09170.
D-Phenylalanine <=> Phenylpyruvate. D-Phenylalanine + 2-Oxoglutarate <=> Phenylpyruvate + D-Glutamate (R01582, EC 2.6.1.21). Catalysed by D-alanine transaminase: HmaOT1_09415.
2-Phenylacetamide <=> Phenylacetic acid. 2-Phenylacetamide + H2O <=> Phenylacetic acid + Ammonia (R02540, EC 3.5.1.4). Catalysed by amidase: HmaOT1_07085, HmaOT1_15020, HmaOT1_16525.
3-Fumarylpyruvate <=> Fumarate + Pyruvate. 3-Fumarylpyruvate + H2O <=> Fumarate + Pyruvate (R01085, EC 3.7.1.20). Catalysed by fumarylpyruvate hydrolase: HmaOT1_06055.
L-Phenylalanine <=> 2-Phenylacetamide. L-Phenylalanine + Oxygen <=> 2-Phenylacetamide + CO2 (R00698, EC 1.11.1.21). Catalysed by catalase-peroxidase: katG (HmaOT1_15455).
Mandelonitrile <=> Prunasin. Prunasin + H2O <=> Mandelonitrile + D-Glucose (R02558, EC 3.2.1.21). Catalysed by beta-glucosidase: HmaOT1_18075.
Prunasin <=> Amygdalin. Prunasin + D-Glucose <=> Amygdalin + H2O (R02985, EC 3.2.1.21). Catalysed by beta-glucosidase: HmaOT1_18075.
Quercetin <=> Isoquercitrin. Isoquercitrin + H2O <=> Quercetin + beta-D-Glucose (R13065, EC 3.2.1.21). Catalysed by beta-glucosidase: HmaOT1_18075.
4-Coumaryl alcohol <=> p-Hydroxyphenyl lignin (R04007, EC 1.11.1.21). Catalysed by catalase-peroxidase: katG.
Coniferyl alcohol <=> Guaiacyl lignin (R02596, EC 1.11.1.21). Catalysed by catalase-peroxidase: katG.
Sinapyl alcohol <=> Syringyl lignin (R03919, EC 1.11.1.21). Catalysed by catalase-peroxidase: katG.
Itaconate <=> Itaconyl-CoA. ATP + Itaconate + CoA <=> ADP + Orthophosphate + Itaconyl-CoA (R02404, EC 6.2.1.5). Catalysed by succinyl-CoA synthetase alpha subunit: sucD; succinyl-CoA synthetase beta subunit: HmaOT1_03945.
Itaconate <=> Itaconyl-CoA. Succinyl-CoA + Itaconate <=> Succinate + Itaconyl-CoA (R02407, EC 2.8.3.-). Catalysed by itaconate CoA-transferase: HmaOT1_14845.
2-Deoxy-5-keto-D-gluconic acid 6-phosphate <=> 2-Deoxy-5-keto-D-gluconic acid. 2-Deoxy-5-keto-D-gluconic acid + ATP <=> 2-Deoxy-5-keto-D-gluconic acid 6-phosphate + ADP (R05661, EC 2.7.1.92). Catalysed by 5-dehydro-2-deoxygluconokinase: iolC (HmaOT1_14550).
D-Ribulose 5-phosphate <=> D-Ribulose. ATP + D-Ribulose <=> ADP + D-Ribulose 5-phosphate (R01526, EC 2.7.1.47). Catalysed by D-ribulokinase: HmaOT1_14105.
D-Ribulose <=> Ribitol. Ribitol + NAD+ <=> D-Ribulose + NADH + H+ (R01895, EC 1.1.1.56). Catalysed by ribitol 2-dehydrogenase: HmaOT1_14110.
GTP <=> GMP. GTP + H2O <=> GMP + Diphosphate (R00426, EC 3.6.1.9). Catalysed by nucleoside triphosphate diphosphatase: HmaOT1_08950.
GTP <=> Guanosine 3'-diphosphate 5'-triphosphate. ATP + GTP <=> AMP + Guanosine 3'-diphosphate 5'-triphosphate (R00429, EC 2.7.6.5). Catalysed by GTP diphosphokinase / guanosine-3',5'-bis(diphosphate) 3'-diphosphatase: HmaOT1_02320.
Guanosine 3'-diphosphate 5'-triphosphate <=> Guanosine 3',5'-bis(diphosphate). Guanosine 3'-diphosphate 5'-triphosphate + H2O <=> Guanosine 3',5'-bis(diphosphate) + Orthophosphate (R03409, EC 3.6.1.11, 3.6.1.40). Catalysed by exopolyphosphatase / guanosine-5'-triphosphate,3'-diphosphate pyrophosphatase: HmaOT1_04055, HmaOT1_08645.
Guanosine 3',5'-bis(diphosphate) <=> GDP. Guanosine 3',5'-bis(diphosphate) + H2O <=> GDP + Diphosphate (R00336, EC 3.1.7.2). Catalysed by GTP diphosphokinase / guanosine-3',5'-bis(diphosphate) 3'-diphosphatase: HmaOT1_02320.
GDP <=> GTP. GTP + Pyruvate <=> GDP + Phosphoenolpyruvate (R00430, EC 2.7.1.40). Catalysed by pyruvate kinase: pyk.
GTP <=> 3',5'-Cyclic GMP. GTP <=> 3',5'-Cyclic GMP + Diphosphate (R00434, EC 4.6.1.1). Catalysed by adenylate cyclase: HmaOT1_01600.
Guanine <=> GMP. GMP + Diphosphate <=> Guanine + 5-Phospho-alpha-D-ribose 1-diphosphate (R01229, EC 2.4.2.22, 2.4.2.8). Catalysed by hypoxanthine phosphoribosyltransferase: hpt (HmaOT1_07930); xanthine phosphoribosyltransferase: HmaOT1_05735.
Xanthine <=> Xanthosine 5'-phosphate. Xanthosine 5'-phosphate + Diphosphate <=> Xanthine + 5-Phospho-alpha-D-ribose 1-diphosphate (R02142, EC 2.4.2.22, 2.4.2.8). Catalysed by hypoxanthine phosphoribosyltransferase: hpt; xanthine phosphoribosyltransferase: HmaOT1_05735.
Xanthosine 5'-phosphate <=> Xanthosine. Xanthosine 5'-phosphate + H2O <=> Xanthosine + Orthophosphate (R02719, EC 3.1.3.5). Catalysed by 5'/3'-nucleotidase: surE; 5'-nucleotidase / UDP-sugar diphosphatase: HmaOT1_03530.
Xanthosine <=> Xanthine. Xanthosine + Orthophosphate <=> Xanthine + alpha-D-Ribose 1-phosphate (R02297, EC 2.4.2.1). Catalysed by purine-nucleoside phosphorylase: deoD.
dGTP <=> dGMP. dGTP + H2O <=> dGMP + Diphosphate (R01855, EC 3.6.1.-). Catalysed by XTP/dITP diphosphohydrolase: rdgB (HmaOT1_01685).
dGTP <=> Deoxyguanosine. dGTP + H2O <=> Deoxyguanosine + Triphosphate (R01856, EC 3.1.5.1). Catalysed by dGTPase: dgt (HmaOT1_03825), HmaOT1_11500.
Deoxyguanosine <=> dGMP. dGMP + H2O <=> Deoxyguanosine + Orthophosphate (R01968, EC 3.1.3.5, 3.1.3.89). Catalysed by 5'/3'-nucleotidase: surE; 5'-nucleotidase: HmaOT1_12755; 5'-nucleotidase / UDP-sugar diphosphatase: HmaOT1_03530.
Deoxyguanosine <=> Guanine. Deoxyguanosine + Orthophosphate <=> Guanine + 2-Deoxy-D-ribose 1-phosphate (R01969, EC 2.4.2.1). Catalysed by purine-nucleoside phosphorylase: deoD.
Tetrahydrofolate <=> 10-Formyltetrahydrofolate. 10-Formyltetrahydrofolate + H2O <=> Formate + Tetrahydrofolate (R00944, EC 3.5.1.10). Catalysed by formyltetrahydrofolate deformylase: purU (HmaOT1_15265).
Folinic acid <=> 5,10-Methenyltetrahydrofolate. ATP + Folinic acid + H+ <=> ADP + Orthophosphate + 5,10-Methenyltetrahydrofolate (R02301, EC 6.3.3.2). Catalysed by 5-formyltetrahydrofolate cyclo-ligase: HmaOT1_08665.
Tetrahydrofolate <=> 10-Formyltetrahydrofolate. L-Methionyl-tRNA + 10-Formyltetrahydrofolate <=> Tetrahydrofolate + N-Formylmethionyl-tRNA (R03940, EC 2.1.2.9). Catalysed by methionyl-tRNA formyltransferase: HmaOT1_02285.
Tetrahydrofolate <=> 5,10-Methenyltetrahydrofolate. 5'-Phosphoribosylglycinamide + 5,10-Methenyltetrahydrofolate + H2O <=> 5'-Phosphoribosyl-N-formylglycinamide + Tetrahydrofolate (R04326, EC 2.1.2.2). Catalysed by phosphoribosylglycinamide formyltransferase 1: HmaOT1_04030.
L-Methionine <=> Methanethiol. O-Acetyl-L-homoserine + Methanethiol <=> L-Methionine + Acetate (R00651, EC 2.5.1.49). Catalysed by O-acetylhomoserine (thiol)-lyase: HmaOT1_04585.
Thiosulfate <=> Sulfite. Thiosulfate + Cyanide ion <=> Sulfite + Thiocyanate (R01931, EC 2.8.1.1). Catalysed by thiosulfate/3-mercaptopyruvate sulfurtransferase: HmaOT1_00505, sseA, HmaOT1_18230.
AMP <=> Adenine. AMP + H2O <=> Adenine + D-Ribose 5-phosphate (R00182, EC 3.2.2.4). Catalysed by AMP nucleosidase: HmaOT1_12265.
Adenosine <=> Adenine. Adenosine + Orthophosphate <=> Adenine + alpha-D-Ribose 1-phosphate (R01561, EC 2.4.2.1). Catalysed by purine-nucleoside phosphorylase: deoD; purine-nucleoside/S-methyl-5'-thioadenosine phosphorylase / adenosine deaminase: pgeF.
ATP <=> AMP. ATP + H2O <=> AMP + Diphosphate (R00087, EC 3.6.1.9). Catalysed by nucleoside triphosphate diphosphatase: HmaOT1_08950.
ATP <=> 3',5'-Cyclic AMP. ATP <=> 3',5'-Cyclic AMP + Diphosphate (R00089, EC 4.6.1.1). Catalysed by adenylate cyclase: HmaOT1_01600.
dATP <=> dADP. dATP + Pyruvate <=> dADP + Phosphoenolpyruvate (R01138, EC 2.7.1.40). Catalysed by pyruvate kinase: pyk.
dADP <=> dAMP. ATP + dAMP <=> ADP + dADP (R01547, EC 2.7.4.3). Catalysed by adenylate kinase: HmaOT1_02985, HmaOT1_10675.
dAMP <=> Deoxyadenosine. dAMP + H2O <=> Deoxyadenosine + Orthophosphate (R02088, EC 3.1.3.5, 3.1.3.89). Catalysed by 5'/3'-nucleotidase: surE; 5'-nucleotidase: HmaOT1_12755; 5'-nucleotidase / UDP-sugar diphosphatase: HmaOT1_03530.
Deoxyadenosine <=> Deoxyinosine. Deoxyadenosine + H2O <=> Deoxyinosine + Ammonia (R02556, EC 3.5.4.4). Catalysed by adenosine deaminase: HmaOT1_03410.
Deoxyadenosine <=> Adenine. Deoxyadenosine + Orthophosphate <=> Adenine + 2-Deoxy-D-ribose 1-phosphate (R02557, EC 2.4.2.1). Catalysed by purine-nucleoside phosphorylase: deoD.
Methanesulfonic acid <=> Sulfite. Methanesulfonic acid + Reduced FMN + Oxygen <=> FMN + Sulfite + H2O + Formaldehyde (R10206, EC 1.14.14.34, 1.14.14.5). Catalysed by alkanesulfonate monooxygenase: HmaOT1_14415, ssuD (HmaOT1_16200).
Cob(I)yrinate a,c diamide <=> Adenosyl cobyrinate a,c diamide. Cob(I)yrinate a,c diamide + ATP <=> Adenosyl cobyrinate a,c diamide + Triphosphate (R05220, EC 2.5.1.17). Catalysed by cob(I)alamin adenosyltransferase: HmaOT1_10910; cob(I)alamin adenosyltransferase: cobO.
Hypoxanthine <=> Adenine. Adenine + H2O <=> Hypoxanthine + Ammonia (R01244, EC 3.5.4.2). Catalysed by adenine deaminase: ade (HmaOT1_12270), HmaOT1_15310.
Hypoxanthine <=> Deoxyinosine. Deoxyinosine + Orthophosphate <=> Hypoxanthine + 2-Deoxy-D-ribose 1-phosphate (R02748, EC 2.4.2.1). Catalysed by purine-nucleoside phosphorylase: deoD.
IMP <=> Hypoxanthine. IMP + Diphosphate <=> Hypoxanthine + 5-Phospho-alpha-D-ribose 1-diphosphate (R01132, EC 2.4.2.8). Catalysed by hypoxanthine phosphoribosyltransferase: hpt.
Dimethylallyl diphosphate <=> tRNA containing 6-isopentenyladenosine. Dimethylallyl diphosphate + tRNA adenine <=> Diphosphate + tRNA containing 6-isopentenyladenosine (R01122, EC 2.5.1.75). Catalysed by tRNA dimethylallyltransferase: miaA (HmaOT1_06490).
3-Methyl-2-oxobutanoic acid <=> [Dihydrolipoyllysine-residue (2-methylpropanoyl)transferase] S-(2-methylpropanoyl)dihydrolipoyllysine. 3-Methyl-2-oxobutanoic acid + Enzyme N6-(lipoyl)lysine <=> [Dihydrolipoyllysine-residue (2-methylpropanoyl)transferase] S-(2-methylpropanoyl)dihydrolipoyllysine + CO2 (R01701, EC 1.2.4.4). Catalysed by 2-oxoisovalerate dehydrogenase E1 component subunit alpha: HmaOT1_02895; 2-oxoisovalerate dehydrogenase E1 component subunit beta: HmaOT1_02900.
2-Oxobutanoate <=> 2-(alpha-Hydroxypropyl)thiamine diphosphate. 2-Oxobutanoate + Thiamin diphosphate <=> 2-(alpha-Hydroxypropyl)thiamine diphosphate + CO2 (R10996, EC 1.2.4.4). Catalysed by 2-oxoisovalerate dehydrogenase E1 component subunit alpha: HmaOT1_02895; 2-oxoisovalerate dehydrogenase E1 component subunit beta: HmaOT1_02900.
2-(alpha-Hydroxypropyl)thiamine diphosphate <=> Enzyme N6-(S-propyldihydrolipoyl)lysine. 2-(alpha-Hydroxypropyl)thiamine diphosphate + Enzyme N6-(lipoyl)lysine <=> Enzyme N6-(S-propyldihydrolipoyl)lysine + Thiamin diphosphate (R10997, EC 1.2.4.4). Catalysed by 2-oxoisovalerate dehydrogenase E1 component subunit alpha: HmaOT1_02895; 2-oxoisovalerate dehydrogenase E1 component subunit beta: HmaOT1_02900.
(S)-3-Methyl-2-oxopentanoic acid <=> [Dihydrolipoyllysine-residue (2-methylpropanoyl)transferase] S-(2-methylbutanoyl)dihydrolipoyllysine. (S)-3-Methyl-2-oxopentanoic acid + Enzyme N6-(lipoyl)lysine <=> [Dihydrolipoyllysine-residue (2-methylpropanoyl)transferase] S-(2-methylbutanoyl)dihydrolipoyllysine + CO2 (R04225, EC 1.2.4.4). Catalysed by 2-oxoisovalerate dehydrogenase E1 component subunit alpha: HmaOT1_02895; 2-oxoisovalerate dehydrogenase E1 component subunit beta: HmaOT1_02900.
(S)-2-Methylbutanoyl-CoA <=> [Dihydrolipoyllysine-residue (2-methylpropanoyl)transferase] S-(2-methylbutanoyl)dihydrolipoyllysine. (S)-2-Methylbutanoyl-CoA + Enzyme N6-(dihydrolipoyl)lysine <=> CoA + [Dihydrolipoyllysine-residue (2-methylpropanoyl)transferase] S-(2-methylbutanoyl)dihydrolipoyllysine (R03174, EC 2.3.1.168). Catalysed by 2-oxoisovalerate dehydrogenase E2 component (dihydrolipoyl transacylase): HmaOT1_02905.
D-Fructose <=> D-Fructose 6-phosphate. ATP + D-Fructose <=> ADP + D-Fructose 6-phosphate (R00760, EC 2.7.1.4). Catalysed by fructokinase: HmaOT1_18315.
D-Fructose 1-phosphate <=> Glycerone phosphate. D-Fructose 1-phosphate <=> Glycerone phosphate + D-Glyceraldehyde (R02568, EC 4.1.2.13). Catalysed by fructose-bisphosphate aldolase, class I: HmaOT1_09645; fructose-bisphosphate aldolase, class II: HmaOT1_10430.

Name of this pathway: Metabolic pathways - Haematobacter massiliensis
KEGG pathway hml01100
